A KEGG organism pathway
Organism: Listeria monocytogenes J1-220 (serotype 4b) (Prokaryotes > Bacteria > Bacilli > Listeria)
Genes are placed on KEGG's reference pathway by orthology. The organism may not use every step.
Only part of this genome's gene assignments is listed here.

Reaction sequence 1
Step 1: Pyruvate => (S)-2-Acetolactate. (S)-2-Acetolactate + CO2 <=> 2 Pyruvate (R00226, EC 2.2.1.6). Catalysed by acetolactate synthase I/II/III large subunit: ilvB (LM1816_12142), alsS (LM1816_12267); acetolactate synthase I/III small subunit: ilvN (LM1816_12147).
Step 2: (S)-2-Acetolactate <=> 3-Hydroxy-3-methyl-2-oxobutanoic acid (R05071, EC 1.1.1.86). Catalysed by ketol-acid reductoisomerase: ilvC (LM1816_12152).
Step 3: 3-Hydroxy-3-methyl-2-oxobutanoic acid => (R)-2,3-Dihydroxy-3-methylbutanoate. (R)-2,3-Dihydroxy-3-methylbutanoate + NADP+ <=> 3-Hydroxy-3-methyl-2-oxobutanoic acid + NADPH + H+ (R04440, EC 1.1.1.86). Catalysed by ketol-acid reductoisomerase: ilvC.
Alternative to steps 2-3: (S)-2-Acetolactate => (R)-2,3-Dihydroxy-3-methylbutanoate. (R)-2,3-Dihydroxy-3-methylbutanoate + NADP+ <=> (S)-2-Acetolactate + NADPH + H+ (R04439, EC 1.1.1.86). Catalysed by ketol-acid reductoisomerase: ilvC.
Step 4: (R)-2,3-Dihydroxy-3-methylbutanoate => 3-Methyl-2-oxobutanoic acid. (R)-2,3-Dihydroxy-3-methylbutanoate <=> 3-Methyl-2-oxobutanoic acid + H2O (R04441, EC 4.2.1.9). Catalysed by dihydroxy-acid dehydratase: ilvD (LM1816_12137).
Step 5: 3-Methyl-2-oxobutanoic acid <=> L-Valine. L-Valine + 2-Oxoglutarate <=> 3-Methyl-2-oxobutanoic acid + L-Glutamate (R01214, EC 2.6.1.42). Catalysed by branched-chain amino acid aminotransferase: LM1816_14372.
Step 6: New starting compound: 2-Oxobutanoate => (S)-2-Aceto-2-hydroxybutanoate. Pyruvate + 2-Oxobutanoate <=> (S)-2-Aceto-2-hydroxybutanoate + CO2 (R08648, EC 2.2.1.6). Catalysed by acetolactate synthase I/II/III large subunit: ilvB, alsS; acetolactate synthase I/III small subunit: ilvN.
Step 7: (S)-2-Aceto-2-hydroxybutanoate <=> (R)-3-Hydroxy-3-methyl-2-oxopentanoate (R05069, EC 1.1.1.86). Catalysed by ketol-acid reductoisomerase: ilvC.
Step 8: (R)-3-Hydroxy-3-methyl-2-oxopentanoate => (R)-2,3-Dihydroxy-3-methylpentanoate. (R)-2,3-Dihydroxy-3-methylpentanoate + NADP+ <=> (R)-3-Hydroxy-3-methyl-2-oxopentanoate + NADPH + H+ (R05068, EC 1.1.1.86). Catalysed by ketol-acid reductoisomerase: ilvC.
Step 9: (R)-2,3-Dihydroxy-3-methylpentanoate => (S)-3-Methyl-2-oxopentanoic acid. (R)-2,3-Dihydroxy-3-methylpentanoate <=> (S)-3-Methyl-2-oxopentanoic acid + H2O (R05070, EC 4.2.1.9). Catalysed by dihydroxy-acid dehydratase: ilvD.
Step 10: (S)-3-Methyl-2-oxopentanoic acid <=> L-Isoleucine. L-Isoleucine + 2-Oxoglutarate <=> (S)-3-Methyl-2-oxopentanoic acid + L-Glutamate (R02199, EC 2.6.1.42). Catalysed by branched-chain amino acid aminotransferase: LM1816_14372.

Reaction sequence 2
Step 1: Oxaloacetate + Acetyl-CoA => Citrate. Citrate + CoA <=> Acetyl-CoA + H2O + Oxaloacetate (R00351, EC 2.3.3.1, 2.3.3.5). Catalysed by citrate synthase: citZ (LM1816_12662).
Step 2: Citrate => Isocitrate. Citrate <=> cis-Aconitate + H2O (R01325, EC 4.2.1.3). Catalysed by aconitate hydratase: acnA (LM1816_09577). Then: Isocitrate <=> cis-Aconitate + H2O (R01900, EC 4.2.1.3). Catalysed by aconitate hydratase: acnA. Alternatively: Citrate <=> Isocitrate (R01324, EC 4.2.1.3). Catalysed by aconitate hydratase: acnA.
Step 3: Isocitrate => 2-Oxoglutarate. Isocitrate + NADP+ <=> Oxalosuccinate + NADPH + H+ (R01899, EC 1.1.1.42). Catalysed by isocitrate dehydrogenase: LM1816_12657. Then: Oxalosuccinate <=> 2-Oxoglutarate + CO2 (R00268, EC 1.1.1.42). Catalysed by isocitrate dehydrogenase: LM1816_12657. Alternatively: Isocitrate + NADP+ <=> 2-Oxoglutarate + CO2 + NADPH + H+ (R00267, EC 1.1.1.42). Catalysed by isocitrate dehydrogenase: LM1816_12657.

Reaction sequence 3
Step 1: L-Glutamate => N-Acetyl-L-glutamate. Acetyl-CoA + L-Glutamate <=> CoA + N-Acetyl-L-glutamate (R00259, EC 2.3.1.1). Catalysed by glutamate N-acetyltransferase / amino-acid N-acetyltransferase: argJ (LM1816_17640).
Step 2: N-Acetyl-L-glutamate => N-Acetyl-L-glutamate 5-phosphate. ATP + N-Acetyl-L-glutamate <=> ADP + N-Acetyl-L-glutamate 5-phosphate (R02649, EC 2.7.2.8). Catalysed by acetylglutamate kinase: argB (LM1816_19015).
Step 3: N-Acetyl-L-glutamate 5-phosphate => N-Acetyl-L-glutamate 5-semialdehyde. N-Acetyl-L-glutamate 5-semialdehyde + Orthophosphate + NADP+ <=> N-Acetyl-L-glutamate 5-phosphate + NADPH + H+ (R03443, EC 1.2.1.38). Catalysed by N-acetyl-gamma-glutamyl-phosphate reductase: LM1816_09307.
Step 4: N-Acetyl-L-glutamate 5-semialdehyde => N-Acetylornithine. N-Acetylornithine + 2-Oxoglutarate <=> N-Acetyl-L-glutamate 5-semialdehyde + L-Glutamate (R02283, EC 2.6.1.11). Catalysed by acetylornithine/N-succinyldiaminopimelate aminotransferase: LM1816_17645.
Step 5: N-Acetylornithine => L-Ornithine. N-Acetylornithine + L-Glutamate <=> L-Ornithine + N-Acetyl-L-glutamate (R02282, EC 2.3.1.35). Catalysed by glutamate N-acetyltransferase / amino-acid N-acetyltransferase: argJ.

Reaction sequence 4
Step 1: 3-Methyl-2-oxobutanoic acid + Acetyl-CoA => alpha-Isopropylmalate. alpha-Isopropylmalate + CoA <=> Acetyl-CoA + 3-Methyl-2-oxobutanoic acid + H2O (R01213, EC 2.3.3.13). Catalysed by 2-isopropylmalate synthase: LM1816_12157.
Step 2: alpha-Isopropylmalate => (2R,3S)-3-Isopropylmalate. alpha-Isopropylmalate <=> 2-Isopropylmaleate + H2O (R03968, EC 4.2.1.33). Catalysed by 3-isopropylmalate/(R)-2-methylmalate dehydratase large subunit: leuC (LM1816_12167); 3-isopropylmalate/(R)-2-methylmalate dehydratase small subunit: leuD (LM1816_17435). Then: (2R,3S)-3-Isopropylmalate <=> 2-Isopropylmaleate + H2O (R04001, EC 4.2.1.33). Catalysed by 3-isopropylmalate/(R)-2-methylmalate dehydratase large subunit: leuC; 3-isopropylmalate/(R)-2-methylmalate dehydratase small subunit: leuD.
Step 3: (2R,3S)-3-Isopropylmalate => 4-Methyl-2-oxopentanoate. (2R,3S)-3-Isopropylmalate + NAD+ <=> (2S)-2-Isopropyl-3-oxosuccinate + NADH + H+ (R04426, EC 1.1.1.85). Catalysed by 3-isopropylmalate dehydrogenase: leuB (LM1816_12162). Then: 4-Methyl-2-oxopentanoate + CO2 <=> (2S)-2-Isopropyl-3-oxosuccinate (R01652). Non-enzymatic.

Reaction sequence 5
Step 1: Pyruvate + Thiamin diphosphate => 2-(alpha-Hydroxyethyl)thiamine diphosphate. Pyruvate + Thiamin diphosphate <=> 2-(alpha-Hydroxyethyl)thiamine diphosphate + CO2 (R00014, EC 1.2.4.1, 2.2.1.6). Catalysed by pyruvate dehydrogenase E1 component subunit alpha: pdhA (LM1816_12527); pyruvate dehydrogenase E1 component subunit beta: LM1816_12532; acetolactate synthase I/II/III large subunit: ilvB, alsS; acetolactate synthase I/III small subunit: ilvN.
Step 2: 2-(alpha-Hydroxyethyl)thiamine diphosphate + Enzyme N6-(lipoyl)lysine <=> [Dihydrolipoyllysine-residue acetyltransferase] S-acetyldihydrolipoyllysine + Thiamin diphosphate (R03270, EC 1.2.4.1). Catalysed by pyruvate dehydrogenase E1 component subunit alpha: pdhA; pyruvate dehydrogenase E1 component subunit beta: LM1816_12532.
Step 3: [Dihydrolipoyllysine-residue acetyltransferase] S-acetyldihydrolipoyllysine => Acetyl-CoA + Enzyme N6-(dihydrolipoyl)lysine. Acetyl-CoA + Enzyme N6-(dihydrolipoyl)lysine <=> CoA + [Dihydrolipoyllysine-residue acetyltransferase] S-acetyldihydrolipoyllysine (R02569, EC 2.3.1.12). Catalysed by pyruvate dehydrogenase E2 component (dihydrolipoyllysine-residue acetyltransferase): LM1816_12537.
Alternative to steps 1-3: Pyruvate => Acetyl-CoA. Pyruvate + CoA + NAD+ <=> Acetyl-CoA + CO2 + NADH + H+ (R00209, EC 1.2.1.104). Catalysed by pyruvate dehydrogenase E1 component subunit alpha: pdhA; pyruvate dehydrogenase E1 component subunit beta: LM1816_12532; dihydrolipoyl dehydrogenase: lpdA (LM1816_12542), lpdA (LM1816_15547); pyruvate dehydrogenase E2 component (dihydrolipoyllysine-residue acetyltransferase): LM1816_12537. Alternatively: 2 Reduced ferredoxin + Acetyl-CoA + CO2 + 2 H+ <=> 2 Oxidized ferredoxin + Pyruvate + CoA (R01196, EC 1.2.7.1). Catalysed by pyruvate-ferredoxin/flavodoxin oxidoreductase: nifJ (LM1816_16325). Alternatively: Pyruvate + CoA + Oxidized flavodoxin <=> Acetyl-CoA + CO2 + Reduced flavodoxin (R10866, EC 1.2.8.1). Catalysed by pyruvate-ferredoxin/flavodoxin oxidoreductase: nifJ.
Step 4: Enzyme N6-(dihydrolipoyl)lysine => Enzyme N6-(lipoyl)lysine. Enzyme N6-(dihydrolipoyl)lysine + NAD+ <=> Enzyme N6-(lipoyl)lysine + NADH + H+ (R07618, EC 1.8.1.4). Catalysed by dihydrolipoyl dehydrogenase: lpdA.

Reaction sequence 6 (genes listed for only part of it)
Step 1: Pyruvate => (R)-2-Methylmalate. Reaction R07399.
Step 2: (R)-2-Methylmalate => 2-Methylmaleate. (R)-2-Methylmalate <=> 2-Methylmaleate + H2O (R03896, EC 4.2.1.35). Catalysed by 3-isopropylmalate/(R)-2-methylmalate dehydratase large subunit: leuC; 3-isopropylmalate/(R)-2-methylmalate dehydratase small subunit: leuD.
Step 3: 2-Methylmaleate => D-erythro-3-Methylmalate. 2-Methylmaleate + H2O <=> D-erythro-3-Methylmalate (R03898, EC 4.2.1.35). Catalysed by 3-isopropylmalate/(R)-2-methylmalate dehydratase large subunit: leuC; 3-isopropylmalate/(R)-2-methylmalate dehydratase small subunit: leuD.
Step 4: D-erythro-3-Methylmalate => 2-Oxobutanoate. 2-Oxobutanoate + CO2 + NADH + H+ <=> D-erythro-3-Methylmalate + NAD+ (R00994, EC 1.1.1.85). Catalysed by 3-isopropylmalate dehydrogenase: leuB.

Further reactions
L-Aspartate => 4-Phospho-L-aspartate. ATP + L-Aspartate <=> ADP + 4-Phospho-L-aspartate (R00480, EC 2.7.2.4). Catalysed by aspartate kinase: dapG (LM1816_06050), LM1816_08628, LM1816_17025.
4-Phospho-L-aspartate => L-Aspartate 4-semialdehyde. L-Aspartate 4-semialdehyde + Orthophosphate + NADP+ <=> 4-Phospho-L-aspartate + NADPH + H+ (R02291, EC 1.2.1.11). Catalysed by aspartate-semialdehyde dehydrogenase: LM1816_06055.
Links 2-Oxoglutarate + L-Phenylalanine and L-Glutamate + Phenylpyruvate. L-Phenylalanine + 2-Oxoglutarate <=> Phenylpyruvate + L-Glutamate (R00694, EC 2.6.1.1). Catalysed by aspartate aminotransferase: LM1816_11702.
Links 2-Oxoglutarate + L-Tyrosine and L-Glutamate + 3-(4-Hydroxyphenyl)pyruvate. L-Tyrosine + 2-Oxoglutarate <=> 3-(4-Hydroxyphenyl)pyruvate + L-Glutamate (R00734, EC 2.6.1.1). Catalysed by aspartate aminotransferase: LM1816_11702.
2-Oxoglutarate => Succinyl-CoA. 2-Oxoglutarate + CoA + NAD+ <=> Succinyl-CoA + CO2 + NADH + H+ (R08549, EC 1.2.1.105). Catalysed by dihydrolipoyl dehydrogenase: lpdA.
2-Oxoadipate => Glutaryl-CoA. 2-Oxoadipate + CoA + NAD+ <=> Glutaryl-CoA + CO2 + NADH + H+ (R01933, EC 1.2.1.-). Catalysed by dihydrolipoyl dehydrogenase: lpdA.
(S)-2-Acetolactate => (R)-Acetoin. (S)-2-Acetolactate <=> (R)-Acetoin + CO2 (R02948, EC 4.1.1.5). Catalysed by acetolactate decarboxylase: budA (LM1816_12187).
3-Methyl-2-oxobutanoic acid => 2-Methylpropanoyl-CoA. 3-Methyl-2-oxobutanoic acid + CoA + NAD+ <=> 2-Methylpropanoyl-CoA + CO2 + NADH + H+ (R01210, EC 1.2.1.25). Catalysed by 2-oxoisovalerate dehydrogenase E1 component subunit alpha: LM1816_15557; 2-oxoisovalerate dehydrogenase E1 component subunit beta: LM1816_15562; dihydrolipoyl dehydrogenase: lpdA; 2-oxoisovalerate dehydrogenase E2 component (dihydrolipoyl transacylase): LM1816_15567.
2-Oxobutanoate <=> (S)-2-Aminobutanoate. (S)-2-Aminobutanoate + 2-Oxoglutarate <=> 2-Oxobutanoate + L-Glutamate (R10991, EC 2.6.1.42). Catalysed by branched-chain amino acid aminotransferase: LM1816_14372.
(S)-3-Methyl-2-oxopentanoic acid => (S)-2-Methylbutanoyl-CoA. (S)-3-Methyl-2-oxopentanoic acid + CoA + NAD+ <=> (S)-2-Methylbutanoyl-CoA + CO2 + NADH + H+ (R03171, EC 1.2.1.25). Catalysed by 2-oxoisovalerate dehydrogenase E1 component subunit alpha: LM1816_15557; 2-oxoisovalerate dehydrogenase E1 component subunit beta: LM1816_15562; dihydrolipoyl dehydrogenase: lpdA; 2-oxoisovalerate dehydrogenase E2 component (dihydrolipoyl transacylase): LM1816_15567.
Oxaloacetate <=> L-Aspartate. L-Aspartate + 2-Oxoglutarate <=> Oxaloacetate + L-Glutamate (R00355, EC 2.6.1.1). Catalysed by aspartate aminotransferase: LM1816_11702.
alpha-Isopropylmalate => (2R,3S)-3-Isopropylmalate. (2R,3S)-3-Isopropylmalate <=> alpha-Isopropylmalate (R10170, EC 4.2.1.33). Catalysed by 3-isopropylmalate/(R)-2-methylmalate dehydratase large subunit: leuC; 3-isopropylmalate/(R)-2-methylmalate dehydratase small subunit: leuD.
(2R,3S)-3-Isopropylmalate => 4-Methyl-2-oxopentanoate. (2R,3S)-3-Isopropylmalate + NAD+ <=> 4-Methyl-2-oxopentanoate + CO2 + NADH + H+ (R10052, EC 1.1.1.85). Catalysed by 3-isopropylmalate dehydrogenase: leuB.
4-Methyl-2-oxopentanoate <=> L-Leucine. L-Leucine + 2-Oxoglutarate <=> 4-Methyl-2-oxopentanoate + L-Glutamate (R01090, EC 2.6.1.42). Catalysed by branched-chain amino acid aminotransferase: LM1816_14372.
4-Methyl-2-oxopentanoate => 3-Methylbutanoyl-CoA. 4-Methyl-2-oxopentanoate + CoA + NAD+ <=> 3-Methylbutanoyl-CoA + CO2 + NADH + H+ (R01651, EC 1.2.1.25). Catalysed by 2-oxoisovalerate dehydrogenase E1 component subunit alpha: LM1816_15557; 2-oxoisovalerate dehydrogenase E1 component subunit beta: LM1816_15562; dihydrolipoyl dehydrogenase: lpdA; 2-oxoisovalerate dehydrogenase E2 component (dihydrolipoyl transacylase): LM1816_15567.
2-(2'-Methylthio)ethylmalic acid <=> 3-(2'-Methylthio)ethylmalic acid (R08620, EC 4.2.1.170). Catalysed by 3-isopropylmalate/(R)-2-methylmalate dehydratase large subunit: leuC.
Links 2-Oxo-5-methylthiopentanoic acid and Homomethionine. 2-Oxo-5-methylthiopentanoic acid + L-Amino acid <=> Homomethionine + 2-Oxo acid (R08622, EC 2.6.1.-). Catalysed by branched-chain amino acid aminotransferase: LM1816_14372.
2-(3'-Methylthio)propylmalic acid <=> 3-(3'-Methylthio)propylmalic acid (R08624, EC 4.2.1.170). Catalysed by 3-isopropylmalate/(R)-2-methylmalate dehydratase large subunit: leuC.
Links 2-Oxo-6-methylthiohexanoic acid and Dihomomethionine. 2-Oxo-6-methylthiohexanoic acid + L-Amino acid <=> Dihomomethionine + 2-Oxo acid (R08626, EC 2.6.1.-). Catalysed by branched-chain amino acid aminotransferase: LM1816_14372.
2-(4'-Methylthio)butylmalic acid <=> 3-(4'-Methylthio)butylmalic acid (R08628, EC 4.2.1.170). Catalysed by 3-isopropylmalate/(R)-2-methylmalate dehydratase large subunit: leuC.
2-(5'-Methylthio)pentylmalic acid <=> 3-(5'-Methylthio)pentylmalic acid (R08634, EC 4.2.1.170). Catalysed by 3-isopropylmalate/(R)-2-methylmalate dehydratase large subunit: leuC.
2-(6'-Methylthio)hexylmalic acid <=> 3-(6'-Methylthio)hexylmalic acid (R08641, EC 4.2.1.170). Catalysed by 3-isopropylmalate/(R)-2-methylmalate dehydratase large subunit: leuC.
2-(7'-Methylthio)heptylmalic acid <=> 3-(7'-Methylthio)heptylmalic acid (R08645, EC 4.2.1.170). Catalysed by 3-isopropylmalate/(R)-2-methylmalate dehydratase large subunit: leuC.

Name of this pathway: 2-Oxocarboxylic acid metabolism - Listeria monocytogenes J1-220 (serotype 4b)
KEGG pathway lmoz01210
Class: Pathway map

2-Oxocarboxylic acids, also called 2-oxo acids and alpha-keto acids, are the most elementary set of metabolites that includes pyruvate (2-oxopropanoate), 2-oxobutanoate, oxaloacetate (2-oxosuccinate) and 2-oxoglutarate. This diagram illustrates the architecture of chain extension and modification reaction modules for 2-oxocarboxylic acids. The chain extension module RM001 is a tricarboxylic pathway where acetyl-CoA derived carbon is used to extend the chain length by one. The chain modification modules RM002 (including RM032) and RM033, together with a reductive amination step (RC00006 or RC00036), generate basic and branched-chain amino acids, respectively. The modification module RM030 is used in the biosynthesis of glucosinolates, a class of plant secondary metabolites, for conversion to oxime followed by addition of thio-glucose moiety. Furthermore, the chain extension from 2-oxoadipate to 2-oxosuberate is followed by coenzyme B biosynthesis in methonogenic archaea.

Modules complete in this genome
Valine/isoleucine biosynthesis, pyruvate => valine / 2-oxobutanoate => isoleucine (M00019)
Ornithine biosynthesis, glutamate => ornithine (M00028)
Citrate cycle, first carbon oxidation, oxaloacetate => 2-oxoglutarate (M00010)
Leucine biosynthesis, 2-oxoisovalerate => 2-oxoisocaproate (M00432)
Pyruvate oxidation, pyruvate => acetyl-CoA (M00307)
